# Propanoate metabolism - Buchnera aphidicola BCc
KEGG pathway bcc00640
Organism: Buchnera aphidicola BCc (Prokaryotes > Bacteria > Enterobacteria > Buchnera)
Derived from the reference map by orthology, which does not show that the pathway is active here.
Class: Metabolism > Carbohydrate metabolism

Reactions
  Enzyme N6-(dihydrolipoyl)lysine => Enzyme N6-(lipoyl)lysine. Enzyme N6-(dihydrolipoyl)lysine + NAD+ <=> Enzyme N6-(lipoyl)lysine + NADH + H+ (R07618, EC 1.8.1.4). Catalysed by dihydrolipoyl dehydrogenase: lpdA (BCc_133).
  Propanoate <=> Propanoyl phosphate. ATP + Propanoate <=> ADP + Propanoyl phosphate (R01353, EC 2.7.2.1). Catalysed by acetate kinase: ackA (BCc_114).
